EMBL GEMs Arcobacter cryaerophilus L406: Histidine metabolism
Organism: Arcobacter cryaerophilus L406
11 reactions and 10 genes.
The model file names no subsystems; reactions are grouped by the subsystem or pathway that their identifiers have in BiGG, VMH, KEGG or MetaCyc, so a group may be only a fragment of its pathway.

1. Histidinol-phosphatase, EC 3.1.3.15
   H2O + L-Histidinol phosphate => L-Histidinol + Phosphate  (cytosol)
   Genes: WP_066219378.1 or WP_066220719.1

2. Histidinol dehydrogenase, EC 1.1.1.23
   H2O + L-Histidinol + 2 Nicotinamide adenine dinucleotide => 3 H+ + L-Histidine + 2 Nicotinamide adenine dinucleotide - reduced  (cytosol)
   Genes: WP_066220496.1

3. Histidase r, EC 4.3.1.3
   L-Histidine => Ammonium + Urocanate  (cytosol)
   Genes: WP_066219862.1

4. Urocanase, EC 4.2.1.49
   H2O + Urocanate => 4-Imidazolone-5-propanoate  (cytosol)

5. Phosphoribosylpyrophosphate synthetase, EC 2.7.6.1
   ATP + Alpha-D-Ribose 5-phosphate <=> AMP + H+ + 5-Phospho-alpha-D-ribose 1-diphosphate  (cytosol)
   Genes: WP_066219436.1

6. ATP phosphoribosyltransferase, EC 2.4.2.17
   ATP + 5-Phospho-alpha-D-ribose 1-diphosphate => Diphosphate + 1-(5-Phosphoribosyl)-ATP  (cytosol)
   Genes: WP_066155372.1

7. Phosphoribosyl-ATP pyrophosphatase, EC 3.6.1.31
   H2O + 1-(5-Phosphoribosyl)-ATP => H+ + Diphosphate + 1-(5-Phosphoribosyl)-AMP  (cytosol)
   Genes: WP_066219962.1

8. Phosphoribosyl-AMP cyclohydrolase, EC 3.5.4.19
   H2O + 1-(5-Phosphoribosyl)-AMP => 1-(5-Phosphoribosyl)-5-[(5-phosphoribosylamino)methylideneamino]imidazole-4-carboxamide  (cytosol)
   Genes: WP_066219962.1

9. 1-(5-phosphoribosyl)-5-[(5-phosphoribosylamino)methylideneamino)imidazole-4-carboxamide isomerase, EC 5.3.1.16
   1-(5-Phosphoribosyl)-5-[(5-phosphoribosylamino)methylideneamino]imidazole-4-carboxamide <=> 5-[(5-phospho-1-deoxyribulos-1-ylamino)methylideneamino]-1-(5-phosphoribosyl)imidazole-4-carboxamide  (cytosol)
   Genes: WP_066219419.1

10. Imidazole-glycerol-3-phosphate synthase, EC 4.1.3.-
   L-Glutamine + 5-[(5-phospho-1-deoxyribulos-1-ylamino)methylideneamino]-1-(5-phosphoribosyl)imidazole-4-carboxamide => 5-Amino-1-(5-Phospho-D-ribosyl)imidazole-4-carboxamide + D-erythro-1-(Imidazol-4-yl)glycerol 3-phosphate + L-Glutamate + H+  (cytosol)
   Genes: WP_066219529.1 or (WP_066219422.1 and WP_066219529.1)

11. Imidazoleglycerol-phosphate dehydratase, EC 4.2.1.19
   D-erythro-1-(Imidazol-4-yl)glycerol 3-phosphate => H2O + 3-(Imidazol-4-yl)-2-oxopropyl phosphate  (cytosol)
   Genes: WP_066220719.1